173.210 (emmamglass/PATHGENN): Glutathione metabolism
Organism: Leptospira interrogans
9 reactions and 12 genes.
The model file names no subsystems; reactions are grouped by the subsystem or pathway that their identifiers have in BiGG, VMH, KEGG or MetaCyc, so a group may be only a fragment of its pathway.
Gene identifiers with a prefix, such as lis:LIL_10968, appear to be sequence matches in KEGG and can belong to other species.

reaction | equation | compartment | EC | gene rule | PMID
rxn33349_c: GLUTATHIONE PEROXIDASE 6 | H2O2 + 2 GSH -> 2 H2O + Oxidized glutathione | cytosol | 1.11.1.9 | lis:LIL_10968 or lis:LIL_13546 | -
rxn33806_c: Isocitrate Dehydrogenase (Nadp+) | NADP + Isocitrate -> NADPH + CO2 + 2-Oxoglutarate | cytosol | 1.1.1.42 | lil:LA_4171 or lil:LA_4067 | -
rxn12049_c: S-adenosylmethioninamine:cadaverine 3-aminopropyltransferase | Cadaverine + S-Adenosylmethioninamine <-> Aminopropylcadaverine + H+ + 5-Methylthioadenosine | cytosol | 2.5.1.16 | lil:LB_311 or lis:LIL_10439 | -
rxn11997_c: (5-Glutamyl)-peptide:amino-acid 5-glutamyltransferase | R-S-Glutathione + H2O <-> R-S-Cysteinylglycine + L-Glutamate | cytosol | 2.3.2.2 | lil:LA_2105 | -
rxn27893_c: Gamma-Glutamylcysteine Synthetase | ATP + L-Glutamate + L-Cysteine -> gamma-Glutamylcysteine + ADP + Phosphate + H+ | cytosol | 6.3.2.2 | hcv:FTV88_0636 or lil:LA_2106 | -
rxn33431_c: Glutathione Gamma-Glutamylaminopeptidase | H2O + GSH <-> L-Glutamate + Cys-Gly | cytosol | 2.3.2.2, 3.4.19.13 | lil:LA_2105 | -
rxn32991_c: L-cysteinylglycine dipeptidase | Cys-Gly + H2O <-> Glycine + L-Cysteine | cytosol | 3.4.11.1, 3.4.11.2, 3.4.11.23 | lic:LIC_10733 or tav:G4V39_07670 or lic:LIC_12591 | -
rxn31689_c: Cytosol Aminopeptidase | R-S-Cysteinylglycine + H2O <-> R-S-Alanine + Glycine | cytosol | 3.4.11.1, 3.4.11.2, 3.4.11.23 | lic:LIC_10733 or tav:G4V39_07670 or lic:LIC_12591 | -
rxn05952_c: Glutathione:L-Amino-Acid 5-Glutamyltransferase | L-Amino acid + GSH <-> (5-L-Glutamyl)-L-amino acid + Cys-Gly | cytosol | 2.3.2.2 | lil:LA_2105 | -